One subsystem of TparvaMuguga (maureencarey/paradigm), a genome-scale metabolic model of an organism or community that the file does not name: 3 reactions and 3 genes.
The model file names no subsystems; reactions are grouped by the subsystem or pathway that their identifiers have in BiGG, VMH, KEGG or MetaCyc, so a group may be only a fragment of its pathway.

- Glycine + NAD+ + 5,6,7,8-Tetrahydrofolate → CO2 + 5,10-Methylenetetrahydrofolate + NADH + Ammonium in the cytosol. Glycine Cleavage System (EC 1.8.1.4, 2.1.2.10, 1.4.4.2), encoded by TP03_0227-t26_1-p1.
- H2O + 5,10-Methenyltetrahydrofolate → 5-Formyltetrahydrofolate + H+ in the cytosol. Tetrahydrofolate aminomethyltransferase (EC 2.1.2.10), encoded by TP01_0390-t26_1-p1.
- ATP + L-Glutamate + 5,6,7,8-Tetrahydrofolate → ADP + H+ + Phosphate + Tetrahydrofolyl Glu 2 in the cytosol. TetrahydrofolateL glutamate gamma ligase  ADP forming (EC 6.3.2.17), encoded by TP01_0440-t26_1-p1.

Genes: TP03_0227-t26_1-p1, TP01_0390-t26_1-p1, TP01_0440-t26_1-p1

Subsystem: Folate Metabolism